One subsystem of AGORA2 Blautia nov ERR1022378, a genome-scale metabolic model of Blautia nov ERR1022378, version 2.01: 5 reactions and 10 genes.

- D-Glutamate ⇌ L-glutamate in the cytosol. glutamate racemase (EC 5.1.1.3), encoded by ERR1022378.contigs.RAST.CDS.3019.
- ATP + L-glutamate + Ammonium → ADP + L-glutamine + H+ + phosphate in the cytosol. Glutamine Synthetase (EC 6.3.1.2), encoded by (ERR1022378.contigs.RAST.CDS.2603 or ERR1022378.contigs.RAST.CDS.2744) or ERR1022378.contigs.RAST.CDS.2749.
- L-glutamine + H2O → L-glutamate + Ammonium in the cytosol. glutaminase (EC 1.4.1.13, 1.4.7.1, 3.5.1.2, 3.5.1.38, 4.3.3.6, 6.3.4.2, 6.3.5.2, 6.3.5.4, 6.3.5.5), encoded by ERR1022378.contigs.RAST.CDS.1914.
- L-glutamate + H2O + NADP+ ⇌ 2-Oxoglutarate + H+ + NADPH + Ammonium in the cytosol. glutamate dehydrogenase (NADP) (EC 1.4.1.4), encoded by ERR1022378.contigs.RAST.CDS.910.
- 2 L-glutamate + NADP+ ⇌ 2-Oxoglutarate + L-glutamine + H+ + NADPH in the cytosol. L-Glutamate:NADP+ oxidoreductase (transaminating) (EC 1.4.1.13), encoded by (ERR1022378.contigs.RAST.CDS.2975 or ERR1022378.contigs.RAST.CDS.2747) and (ERR1022378.contigs.RAST.CDS.1233 or ERR1022378.contigs.RAST.CDS.2748).

Subsystem: Glutamate metabolism